One subsystem of 1357_or_mb1_mdr_rdr_dp_mb2_lib_bz_fix (JorgeAEP/JorgeEspejel_MasterThesis), a genome-scale metabolic model of an organism or community that the file does not name: 246 reactions and 238 genes (part 2 of 2).
The model file names no subsystems; reactions are grouped by the subsystem or pathway that their identifiers have in BiGG, VMH, KEGG or MetaCyc, so a group may be only a fragment of its pathway.

reaction | equation | compartment | EC | gene rule | PMID
Phenylacetic acid transport via sodium symport MSF | Sodium [periplasm] + Phenylacetic acid [periplasm] <=> Sodium [cytosol] + Phenylacetic acid [cytosol] | several | - | DGOLGJ_00481 | -
Phosphatidylethanolamine transport via ABC system (n-C12:0, periplasm) | ATP [cytosol] + H2O [cytosol] + Phosphatidylethanolamine (didodecanoyl, n-C12:0) [cytosol] => ADP [cytosol] + H+ [cytosol] + Phosphatidylethanolamine (didodecanoyl, n-C12:0) [periplasm] + Phosphate [cytosol] | several | - | DGOLGJ_01659 or DGOLGJ_04003 or DGOLGJ_04968 | -
Phosphatidylethanolamine transport via ABC system (n-C14:0, periplasm) | ATP [cytosol] + H2O [cytosol] + Phosphatidylethanolamine (ditetradecanoyl, n-C14:0) [cytosol] => ADP [cytosol] + H+ [cytosol] + Phosphatidylethanolamine (ditetradecanoyl, n-C14:0) [periplasm] + Phosphate [cytosol] | several | - | DGOLGJ_01659 or DGOLGJ_04003 or DGOLGJ_04968 | -
Phosphatidylethanolamine transport via ABC system (n-C14:1, periplasm) | ATP [cytosol] + H2O [cytosol] + Phosphatidylethanolamine (ditetradec-7-enoyl, n-C14:1) [cytosol] => ADP [cytosol] + H+ [cytosol] + Phosphatidylethanolamine (ditetradec-7-enoyl, n-C14:1) [periplasm] + Phosphate [cytosol] | several | - | DGOLGJ_01659 or DGOLGJ_04003 or DGOLGJ_04968 | -
Phosphatidylethanolamine transport via ABC system (n-C16:0, periplasm) | ATP [cytosol] + H2O [cytosol] + Phosphatidylethanolamine (dihexadecanoyl, n-C16:0) [cytosol] => ADP [cytosol] + H+ [cytosol] + Phosphatidylethanolamine (dihexadecanoyl, n-C16:0) [periplasm] + Phosphate [cytosol] | several | - | DGOLGJ_01659 or DGOLGJ_04003 or DGOLGJ_04968 | -
Phosphatidylethanolamine transport via ABC system (n-C16:1, periplasm) | ATP [cytosol] + H2O [cytosol] + Phosphatidylethanolamine (dihexadec-9enoyl, n-C16:1) [cytosol] => ADP [cytosol] + H+ [cytosol] + Phosphatidylethanolamine (dihexadec-9enoyl, n-C16:1) [periplasm] + Phosphate [cytosol] | several | - | DGOLGJ_01659 or DGOLGJ_04003 or DGOLGJ_04968 | -
Phosphatidylethanolamine transport via ABC system (n-C18:0, periplasm) | ATP [cytosol] + H2O [cytosol] + Phosphatidylethanolamine (dioctadecanoyl, n-C18:0) [cytosol] => ADP [cytosol] + H+ [cytosol] + Phosphatidylethanolamine (dioctadecanoyl, n-C18:0) [periplasm] + Phosphate [cytosol] | several | - | DGOLGJ_01659 or DGOLGJ_04003 or DGOLGJ_04968 | -
Phosphatidylethanolamine transport via ABC system (n-C18:1, periplasm) | ATP [cytosol] + H2O [cytosol] + Phosphatidylethanolamine (dioctadec-11-enoyl, n-C18:1) [cytosol] => ADP [cytosol] + H+ [cytosol] + Phosphatidylethanolamine (dioctadec-11-enoyl, n-C18:1) [periplasm] + Phosphate [cytosol] | several | - | DGOLGJ_01659 or DGOLGJ_04003 or DGOLGJ_04968 | -
Phosphatidylglycerol transport via ABC system (n-C12:0, periplasm) | ATP [cytosol] + H2O [cytosol] + Phosphatidylglycerol (didodecanoyl, n-C12:0) [cytosol] => ADP [cytosol] + H+ [cytosol] + Phosphatidylglycerol (didodecanoyl, n-C12:0) [periplasm] + Phosphate [cytosol] | several | - | DGOLGJ_01659 or DGOLGJ_04003 or DGOLGJ_04968 | -
Phosphatidylglycerol transport via ABC system (n-C14:0, periplasm) | ATP [cytosol] + H2O [cytosol] + Phosphatidylglycerol (ditetradecanoyl, n-C14:0) [cytosol] => ADP [cytosol] + H+ [cytosol] + Phosphatidylglycerol (ditetradecanoyl, n-C14:0) [periplasm] + Phosphate [cytosol] | several | - | DGOLGJ_01659 or DGOLGJ_04003 or DGOLGJ_04968 | -
Phosphatidylglycerol transport via ABC system (n-C14:1, periplasm) | ATP [cytosol] + H2O [cytosol] + Phosphatidylglycerol (ditetradec-7-enoyl, n-C14:1) [cytosol] => ADP [cytosol] + H+ [cytosol] + Phosphatidylglycerol (ditetradec-7-enoyl, n-C14:1) [periplasm] + Phosphate [cytosol] | several | - | DGOLGJ_01659 or DGOLGJ_04003 or DGOLGJ_04968 | -
Phosphatidylglycerol transport via ABC system (n-C16:0, periplasm) | ATP [cytosol] + H2O [cytosol] + Phosphatidylglycerol (dihexadecanoyl, n-C16:0) [cytosol] => ADP [cytosol] + H+ [cytosol] + Phosphatidylglycerol (dihexadecanoyl, n-C16:0) [periplasm] + Phosphate [cytosol] | several | - | DGOLGJ_01659 or DGOLGJ_04003 or DGOLGJ_04968 | -
Phosphatidylglycerol transport via ABC system (n-C16:1, periplasm) | ATP [cytosol] + H2O [cytosol] + Phosphatidylglycerol (dihexadec-9-enoyl, n-C16:1) [cytosol] => ADP [cytosol] + H+ [cytosol] + Phosphatidylglycerol (dihexadec-9-enoyl, n-C16:1) [periplasm] + Phosphate [cytosol] | several | - | DGOLGJ_01659 or DGOLGJ_04003 or DGOLGJ_04968 | -
Phosphatidylglycerol transport via ABC system (n-C18:0, periplasm) | ATP [cytosol] + H2O [cytosol] + Phosphatidylglycerol (dioctadecanoyl, n-C18:0) [cytosol] => ADP [cytosol] + H+ [cytosol] + Phosphatidylglycerol (dioctadecanoyl, n-C18:0) [periplasm] + Phosphate [cytosol] | several | - | DGOLGJ_01659 or DGOLGJ_04003 or DGOLGJ_04968 | -
Phosphatidylglycerol transport via ABC system (n-C18:1, periplasm) | ATP [cytosol] + H2O [cytosol] + Phosphatidylglycerol (dioctadec-11-enoyl, n-C18:1) [cytosol] => ADP [cytosol] + H+ [cytosol] + Phosphatidylglycerol (dioctadec-11-enoyl, n-C18:1) [periplasm] + Phosphate [cytosol] | several | - | DGOLGJ_01659 or DGOLGJ_04003 or DGOLGJ_04968 | -
Phosphatidylglycerophosphate transport via ABC system (n-C12:0, periplasm) | ATP [cytosol] + H2O [cytosol] + Phosphatidylglycerophosphate (didodecanoyl, n-C12:0) [cytosol] => ADP [cytosol] + H+ [cytosol] + Phosphatidylglycerophosphate (didodecanoyl, n-C12:0) [periplasm] + Phosphate [cytosol] | several | - | DGOLGJ_01659 or DGOLGJ_04003 or DGOLGJ_04968 | -
Phosphatidylglycerophosphate transport via ABC system (n-C14:0, periplasm) | ATP [cytosol] + H2O [cytosol] + Phosphatidylglycerophosphate (ditetradecanoyl, n-C14:0) [cytosol] => ADP [cytosol] + H+ [cytosol] + Phosphatidylglycerophosphate (ditetradecanoyl, n-C14:0) [periplasm] + Phosphate [cytosol] | several | - | DGOLGJ_01659 or DGOLGJ_04003 or DGOLGJ_04968 | -
Phosphatidylglycerophosphate transport via ABC system (n-C14:1, periplasm) | ATP [cytosol] + H2O [cytosol] + Phosphatidylglycerophosphate (ditetradec-7-enoyl, n-C14:1) [cytosol] => ADP [cytosol] + H+ [cytosol] + Phosphatidylglycerophosphate (ditetradec-7-enoyl, n-C14:1) [periplasm] + Phosphate [cytosol] | several | - | DGOLGJ_01659 or DGOLGJ_04003 or DGOLGJ_04968 | -
Phosphatidylglycerophosphate transport via ABC system (n-C16:0, periplasm) | ATP [cytosol] + H2O [cytosol] + Phosphatidylglycerophosphate (dihexadecanoyl, n-C16:0) [cytosol] => ADP [cytosol] + H+ [cytosol] + Phosphatidylglycerophosphate (dihexadecanoyl, n-C16:0) [periplasm] + Phosphate [cytosol] | several | - | DGOLGJ_01659 or DGOLGJ_04003 or DGOLGJ_04968 | -
Phosphatidylglycerophosphate transport via ABC system (n-C16:1, periplasm) | ATP [cytosol] + H2O [cytosol] + Phosphatidylglycerophosphate (dihexadec-9-enoyl, n-C16:1) [cytosol] => ADP [cytosol] + H+ [cytosol] + Phosphatidylglycerophosphate (dihexadec-9-enoyl, n-C16:1) [periplasm] + Phosphate [cytosol] | several | - | DGOLGJ_01659 or DGOLGJ_04003 or DGOLGJ_04968 | -
Phosphatidylglycerophosphate transport via ABC system (n-C18:0, periplasm) | ATP [cytosol] + H2O [cytosol] + Phosphatidylglycerophosphate (dioctadecanoyl, n-C18:0) [cytosol] => ADP [cytosol] + H+ [cytosol] + Phosphatidylglycerophosphate (dioctadecanoyl, n-C18:0) [periplasm] + Phosphate [cytosol] | several | - | DGOLGJ_01659 or DGOLGJ_04003 or DGOLGJ_04968 | -
Phosphatidylglycerophosphate transport via ABC system (n-C18:1, periplasm) | ATP [cytosol] + H2O [cytosol] + Phosphatidylglycerophosphate (dioctadec-11-enoyl, n-C18:1) [cytosol] => ADP [cytosol] + H+ [cytosol] + Phosphatidylglycerophosphate (dioctadec-11-enoyl, n-C18:1) [periplasm] + Phosphate [cytosol] | several | - | DGOLGJ_01659 or DGOLGJ_04003 or DGOLGJ_04968 | -
L-phenylalanine reversible transport via proton symport (periplasm) | H+ [periplasm] + L-Phenylalanine [periplasm] => H+ [cytosol] + L-Phenylalanine [cytosol] | several | - | DGOLGJ_01056 or DGOLGJ_01736 or DGOLGJ_01873 or DGOLGJ_02154 | -
Phosphate transport in via three Na+ symporter (periplasm) | 3 Sodium [periplasm] + Phosphate [periplasm] => 3 Sodium [cytosol] + Phosphate [cytosol] | several | - | DGOLGJ_03405 | -
Pantothenate sodium symporter (periplasm) | Sodium [periplasm] + (R)-Pantothenate [periplasm] => Sodium [cytosol] + (R)-Pantothenate [cytosol] | several | - | DGOLGJ_05189 | -
H+/Propionate symporter (periplasm) | H+ [periplasm] + Propionate (n-C3:0) [periplasm] => H+ [cytosol] + Propionate (n-C3:0) [cytosol] | several | - | DGOLGJ_04302 | -
Na+/Propionate symporter (periplasm) | Sodium [periplasm] + Propionate (n-C3:0) [periplasm] => Sodium [cytosol] + Propionate (n-C3:0) [cytosol] | several | - | DGOLGJ_04302 or DGOLGJ_04899 | -
Propanol transport in via proton symport (periplasm) | H+ [periplasm] + 1-Propanol [periplasm] => H+ [cytosol] + 1-Propanol [cytosol] | several | - | - | -
L-Prolinylglycine (Pro-Gly) transport via ABC system (periplasm) | ATP [cytosol] + H2O [cytosol] + L-Prolinylglycine [periplasm] => ADP [cytosol] + H+ [cytosol] + Phosphate [cytosol] + L-Prolinylglycine [cytosol] | several | - | (DGOLGJ_02502 and DGOLGJ_02503 and DGOLGJ_02504 and DGOLGJ_02505) or (DGOLGJ_02497 and DGOLGJ_02502 and DGOLGJ_02503 and DGOLGJ_02504 and DGOLGJ_02505) or (DGOLGJ_02498 and DGOLGJ_02502 and DGOLGJ_02503 and DGOLGJ_02504 and DGOLGJ_02505) | -
L-proline transport via ABC system (periplasm) | ATP [cytosol] + H2O [cytosol] + L-Proline [periplasm] => ADP [cytosol] + H+ [cytosol] + Phosphate [cytosol] + L-Proline [cytosol] | several | - | (DGOLGJ_01422 and DGOLGJ_01423) or (DGOLGJ_02048 and DGOLGJ_04216) or (DGOLGJ_00879 and DGOLGJ_00880 and DGOLGJ_00881) or (DGOLGJ_02277 and DGOLGJ_02278 and DGOLGJ_02279 and DGOLGJ_02280) | -
L-proline reversible transport via proton symport (periplasm) | H+ [periplasm] + L-Proline [periplasm] => H+ [cytosol] + L-Proline [cytosol] | several | - | DGOLGJ_01736 or DGOLGJ_01956 or DGOLGJ_03575 or DGOLGJ_03917 or DGOLGJ_04576 | -
Na+/Proline-L symporter (periplasm) | Sodium [periplasm] + L-Proline [periplasm] => Sodium [cytosol] + L-Proline [cytosol] | several | - | DGOLGJ_04899 | -
Putrescine transport via ABC system (periplasm) | ATP [cytosol] + H2O [cytosol] + Putrescine [periplasm] => ADP [cytosol] + H+ [cytosol] + Phosphate [cytosol] + Putrescine [cytosol] | several | 3.6.3.31 | DGOLGJ_04465 or (DGOLGJ_00332 and DGOLGJ_00333) or (DGOLGJ_00332 and DGOLGJ_00333 and DGOLGJ_04568) or (DGOLGJ_00034 and DGOLGJ_03003 and DGOLGJ_03005 and DGOLGJ_03187) or (DGOLGJ_00034 and DGOLGJ_03003 and DGOLGJ_03187 and DGOLGJ_03188) or (DGOLGJ_00034 and DGOLGJ_03003 and DGOLGJ_03187 and DGOLGJ_03735) or (DGOLGJ_00034 and DGOLGJ_03269 and DGOLGJ_03270 and DGOLGJ_03271) or (DGOLGJ_00332 and DGOLGJ_00333 and DGOLGJ_04568 and DGOLGJ_04569) or (DGOLGJ_02966 and DGOLGJ_02967 and DGOLGJ_02968 and DGOLGJ_02969) or (DGOLGJ_03006 and DGOLGJ_03187 and DGOLGJ_03188 and DGOLGJ_03733) or (DGOLGJ_03016 and DGOLGJ_03269 and DGOLGJ_03270 and DGOLGJ_03271) or (DGOLGJ_03269 and DGOLGJ_03270 and DGOLGJ_03271 and DGOLGJ_03272) or (DGOLGJ_03269 and DGOLGJ_03270 and DGOLGJ_03271 and DGOLGJ_03273) | -
Putrescine/ornithine antiporter (periplasm) | Ornithine [cytosol] + Putrescine [periplasm] <=> Ornithine [periplasm] + Putrescine [cytosol] | several | - | - | -
Arginine/ornithine antiporter (periplasm) | L-Arginine [periplasm] + Ornithine [cytosol] <=> L-Arginine [cytosol] + Ornithine [periplasm] | several | - | DGOLGJ_00705 | -
Arginine/agmatine antiport (periplasm) | Agmatine [cytosol] + L-Arginine [periplasm] <=> Agmatine [periplasm] + L-Arginine [cytosol] | several | - | DGOLGJ_01523 | -
L-arginine transport out via proton antiport (cytoplasm to periplasm) | L-Arginine [cytosol] + H+ [periplasm] => L-Arginine [periplasm] + H+ [cytosol] | several | - | DGOLGJ_04508 | -
L-arginine transport via ABC system (periplasm) | L-Arginine [periplasm] + ATP [cytosol] + H2O [cytosol] => ADP [cytosol] + L-Arginine [cytosol] + H+ [cytosol] + Phosphate [cytosol] | several | 3.6.3.21 | DGOLGJ_02831 or DGOLGJ_02834 or (DGOLGJ_02834 and DGOLGJ_03645) or (DGOLGJ_02277 and DGOLGJ_02278 and DGOLGJ_02279 and DGOLGJ_02280) or (DGOLGJ_04901 and DGOLGJ_04902 and DGOLGJ_04903 and DGOLGJ_04904) | -
L lysine transport in via proton symport  periplasm | L-Arginine [periplasm] + H+ [periplasm] => L-Arginine [cytosol] + H+ [cytosol] | several | - | DGOLGJ_00039 | -
Ornithine transport via ABC system (periplasm) | ATP [cytosol] + H2O [cytosol] + Ornithine [periplasm] => ADP [cytosol] + H+ [cytosol] + Ornithine [cytosol] + Phosphate [cytosol] | several | 3.6.3.21 | DGOLGJ_02834 or (DGOLGJ_03837 and DGOLGJ_03838 and DGOLGJ_03839 and DGOLGJ_03840) or (DGOLGJ_04901 and DGOLGJ_04902 and DGOLGJ_04903 and DGOLGJ_04904) | -
Pyruvate reversible transport via proton symport (periplasm) | H+ [periplasm] + Pyruvate [periplasm] => H+ [cytosol] + Pyruvate [cytosol] | several | - | DGOLGJ_04302 | -
Pyruvate transport via sodium symport | Sodium [periplasm] + Pyruvate [periplasm] => Sodium [cytosol] + Pyruvate [cytosol] | several | - | DGOLGJ_04302 | -
P methyltoluene passive diffusion | P-methyltoluene [periplasm] => P-methyltoluene [cytosol] | several | - | - | -
Quinate transport (periplasm) | Quinate [periplasm] <=> Quinate [cytosol] | several | - | - | -
Quinateproton symport transport | H+ [periplasm] + Quinate [periplasm] => H+ [cytosol] + Quinate [cytosol] | several | - | DGOLGJ_04576 | -
D-ribose transport via ABC system (periplasm) | ATP [cytosol] + H2O [cytosol] + D-Ribose [periplasm] => ADP [cytosol] + H+ [cytosol] + Phosphate [cytosol] + D-Ribose [cytosol] | several | 3.6.3.17 | DGOLGJ_00542 | -
Salmochelin S4 transport via ABC system periplasm | ATP [cytosol] + H2O [cytosol] + Salmochelin-S4 [cytosol] => ADP [cytosol] + H+ [cytosol] + Phosphate [cytosol] + Salmochelin-S4 [periplasm] | several | - | DGOLGJ_02157 or DGOLGJ_04858 | -
Sulfite transport via ABC system (periplasm) | ATP [cytosol] + H2O [cytosol] + Sulfite [periplasm] => ADP [cytosol] + H+ [cytosol] + Phosphate [cytosol] + Sulfite [cytosol] | several | - | (DGOLGJ_00114 and DGOLGJ_03360 and DGOLGJ_03361 and DGOLGJ_03362) or (DGOLGJ_03359 and DGOLGJ_03360 and DGOLGJ_03361 and DGOLGJ_03362) | -
Sulfate transport via sodium symport | Sodium [periplasm] + Sulfate [periplasm] => Sodium [cytosol] + Sulfate [cytosol] | several | - | DGOLGJ_02388 | -
Succinate transport via diffusion in (periplasm) | Succinate [periplasm] <=> Succinate [cytosol] | several | - | DGOLGJ_04409 | -
Succinate transport via proton symport (2 H) (periplasm) | 2 H+ [periplasm] + Succinate [periplasm] => 2 H+ [cytosol] + Succinate [cytosol] | several | - | DGOLGJ_01967 or DGOLGJ_02785 | -
Sulfoacetate transport via ABC system (periplasm) | ATP [cytosol] + H2O [cytosol] + Sulfoacetate [periplasm] => ADP [cytosol] + H+ [cytosol] + Phosphate [cytosol] + Sulfoacetate [cytosol] | several | - | DGOLGJ_02000 or DGOLGJ_03285 or DGOLGJ_03809 or (DGOLGJ_02598 and DGOLGJ_03809) or (DGOLGJ_03284 and DGOLGJ_03285 and DGOLGJ_03287) or (DGOLGJ_03290 and DGOLGJ_03291 and DGOLGJ_03292) | -
Taurine transport via ABC system (periplasm) | ATP [cytosol] + H2O [cytosol] + Taurine [periplasm] => ADP [cytosol] + H+ [cytosol] + Phosphate [cytosol] + Taurine [cytosol] | several | 3.6.3.36 | DGOLGJ_02000 or (DGOLGJ_03284 and DGOLGJ_03285 and DGOLGJ_03287) or (DGOLGJ_03290 and DGOLGJ_03291 and DGOLGJ_03292) | -
Thiocyanate transport via diffusion  periplasm to periplasm | Thiocyanate [periplasm] <=> Thiocyanate [cytosol] | several | - | none (spontaneous) | -
Thymine transport out via proton antiport  periplasm | H+ [periplasm] + Thymine [periplasm] => H+ [cytosol] + Thymine [cytosol] | several | - | DGOLGJ_04823 | -
Trinitrotoluene transport via diffusion  periplasm to cytosol  irreversible | 2 4 6 Trinitrotoluene [periplasm] => 2 4 6 Trinitrotoluene [cytosol] | several | - | - | -
Toluene transport in via proton symport | H+ [periplasm] + Toluene [periplasm] => H+ [cytosol] + Toluene [cytosol] | several | - | - | -
L-tryptophan reversible transport via proton symport (periplasm) | H+ [periplasm] + L-Tryptophan [periplasm] => H+ [cytosol] + L-Tryptophan [cytosol] | several | - | DGOLGJ_01056 or DGOLGJ_01736 or DGOLGJ_01873 | -
Tetracycline transport | H+ [periplasm] + Tetracycline [periplasm] => H+ [cytosol] + Tetracycline [cytosol] | several | - | - | -
L-tyrosine reversible transport via proton symport (periplasm) | H+ [periplasm] + L-Tyrosine [periplasm] => H+ [cytosol] + L-Tyrosine [cytosol] | several | - | DGOLGJ_01056 or DGOLGJ_01732 or DGOLGJ_01736 or DGOLGJ_01873 or DGOLGJ_02154 | -
Uracil transport in via proton symport (periplasm) | H+ [periplasm] + Uracil [periplasm] => H+ [cytosol] + Uracil [cytosol] | several | - | DGOLGJ_03258 or DGOLGJ_03261 or DGOLGJ_04405 or DGOLGJ_05225 | -
Urea reversible transport via proton symport  2 H | 2 H+ [periplasm] + Urea [periplasm] => 2 H+ [cytosol] + Urea [cytosol] | several | - | DGOLGJ_05211 | -
Urea transport via facilitate diffusion (periplasm) | Urea [periplasm] <=> Urea [cytosol] | several | - | - | -
Vanillateproton symport transport | H+ [periplasm] + Vanillate [periplasm] => H+ [cytosol] + Vanillate [cytosol] | several | - | - | -
Xanthine transport in via proton symport (periplasm) | H+ [periplasm] + Xanthine [periplasm] => H+ [cytosol] + Xanthine [cytosol] | several | - | DGOLGJ_03258 or DGOLGJ_03261 or DGOLGJ_04405 or DGOLGJ_05225 | -
Zinc transport out via antiport (periplasm) | H+ [periplasm] + Potassium [periplasm] + Zinc [cytosol] => H+ [cytosol] + Potassium [cytosol] + Zinc [periplasm] | several | - | DGOLGJ_03570 or (DGOLGJ_01774 and DGOLGJ_04605) | -
4-hydroxybenzoate transport out via antiporter | 4-Hydroxybenzoate [cytosol] + H+ [periplasm] => 4-Hydroxybenzoate [periplasm] + H+ [cytosol] | several | - | DGOLGJ_04933 and DGOLGJ_04936 | -
UHBZ1t LPAREN pp RPAREN | 4-Hydroxybenzoate [periplasm] + H+ [periplasm] => 4-Hydroxybenzoate [cytosol] + H+ [cytosol] | several | - | DGOLGJ_01821 | -
Autoinducer-2 ABC transporter | ATP [cytosol] + H2O [cytosol] + (2R,4S)-2-methyl-2,3,3,4-tetrahydroxytetrahydrofuran [periplasm] => ADP [cytosol] + H+ [cytosol] + (2R,4S)-2-methyl-2,3,3,4-tetrahydroxytetrahydrofuran [cytosol] + Phosphate [cytosol] | several | - | - | -
Quorum signal AI-2 exporter | (2R,4S)-2-methyl-2,3,3,4-tetrahydroxytetrahydrofuran [cytosol] => (2R,4S)-2-methyl-2,3,3,4-tetrahydroxytetrahydrofuran [periplasm] | several | - | DGOLGJ_04753 | -
L-arabinose transport via proton symport (periplasm) | L-Arabinose [periplasm] + H+ [periplasm] => L-Arabinose [cytosol] + H+ [cytosol] | several | - | - | -
L-arabinose transport via proton antiport (periplasm) | L-Arabinose [cytosol] + H+ [periplasm] => L-Arabinose [periplasm] + H+ [cytosol] | several | - | DGOLGJ_03308 | -
Choline transport via ABC system (periplasm) | ATP [cytosol] + Choline [periplasm] + H2O [cytosol] => ADP [cytosol] + Choline [cytosol] + H+ [cytosol] + Phosphate [cytosol] | several | - | DGOLGJ_04781 | -
Choline transport via proton antiport (periplasm) | Choline [cytosol] + H+ [periplasm] => Choline [periplasm] + H+ [cytosol] | several | - | DGOLGJ_04013 | -
Choline  sodium cotransport | Choline [periplasm] + Sodium [periplasm] => Choline [cytosol] + Sodium [cytosol] | several | - | DGOLGJ_01086 or DGOLGJ_03124 or DGOLGJ_03641 | -
D-carnitine transport via ABC system (periplasm) | ATP [cytosol] + D-Carnitine [periplasm] + H2O [cytosol] => ADP [cytosol] + D-Carnitine [cytosol] + H+ [cytosol] + Phosphate [cytosol] | several | - | DGOLGJ_00879 and DGOLGJ_00880 and DGOLGJ_00881 | -
L-carnitine/D-carnitine antiporter (periplasm) | D-Carnitine [cytosol] + L-Carnitine [periplasm] => D-Carnitine [periplasm] + L-Carnitine [cytosol] | several | - | - | -
D-carnitine outward transport (H+ antiport) | D-Carnitine [periplasm] + H+ [periplasm] => D-Carnitine [cytosol] + H+ [cytosol] | several | - | DGOLGJ_03575 or DGOLGJ_04576 | -
Chromate transport via ABC system (periplasm) | ATP [cytosol] + Chromate [periplasm] + H2O [cytosol] => ADP [cytosol] + Chromate [cytosol] + H+ [cytosol] + Phosphate [cytosol] | several | - | (DGOLGJ_00114 and DGOLGJ_03360 and DGOLGJ_03361 and DGOLGJ_03362) or (DGOLGJ_03359 and DGOLGJ_03360 and DGOLGJ_03361 and DGOLGJ_03362) | -
Chromate transport out via proton antiport (cytoplasm to periplasm) | Chromate [cytosol] + H+ [periplasm] => Chromate [periplasm] + H+ [cytosol] | several | - | DGOLGJ_00723 | -
L-cysteine export via ABC system (cytoplasm to periplasm) | ATP [cytosol] + L-Cysteine [cytosol] + H2O [cytosol] => ADP [cytosol] + L-Cysteine [periplasm] + H+ [cytosol] + Phosphate [cytosol] | several | 3.6.3.21 | DGOLGJ_01384 or DGOLGJ_04858 | -
L-cysteine uptake via ABC system (periplasm) | ATP [cytosol] + L-Cysteine [periplasm] + H2O [cytosol] => ADP [cytosol] + L-Cysteine [cytosol] + H+ [cytosol] + Phosphate [cytosol] | several | 3.6.3.21 | DGOLGJ_03305 and DGOLGJ_03306 and DGOLGJ_03307 | -
L-cysteine export via facilitated transport | L-Cysteine [cytosol] => L-Cysteine [periplasm] | several | - | DGOLGJ_01609 or DGOLGJ_02302 or DGOLGJ_04161 or DGOLGJ_04482 or DGOLGJ_04672 | -
D-arabinose transport via proton symport (periplasm) | D Arabinose [periplasm] + H+ [periplasm] => D Arabinose [cytosol] + H+ [cytosol] | several | - | - | -
D-arabinose transport via proton antiport (periplasm) | D Arabinose [cytosol] + H+ [periplasm] => D Arabinose [periplasm] + H+ [cytosol] | several | - | DGOLGJ_03308 | -
Iron (II) transport via ABC system (GTP) (periplasm) | Fe2+ [periplasm] + GTP [cytosol] + H2O [cytosol] => Fe2+ [cytosol] + GDP [cytosol] + H+ [cytosol] + Phosphate [cytosol] | several | - | DGOLGJ_04385 or DGOLGJ_04889 | -
Iron(II) transport out via antiport (periplasm) | Fe2+ [cytosol] + H+ [periplasm] + Potassium [periplasm] => Fe2+ [periplasm] + H+ [cytosol] + Potassium [cytosol] | several | - | DGOLGJ_03570 or (DGOLGJ_01774 and DGOLGJ_04605) | -
Glycine betaine transport via ABC system (periplasm) | ATP [cytosol] + Glycine betaine [periplasm] + H2O [cytosol] => ADP [cytosol] + Glycine betaine [cytosol] + H+ [cytosol] + Phosphate [cytosol] | several | - | DGOLGJ_03122 or DGOLGJ_04781 or (DGOLGJ_00879 and DGOLGJ_00880 and DGOLGJ_00881) | -
Glycine betaine transport via proton antiport (periplasm) | Glycine betaine [cytosol] + H+ [periplasm] => Glycine betaine [periplasm] + H+ [cytosol] | several | - | DGOLGJ_04013 | -
Glycine betaine transport via proton symport (periplasm) | Glycine betaine [periplasm] + H+ [periplasm] => Glycine betaine [cytosol] + H+ [cytosol] | several | - | DGOLGJ_04576 | -
Betaine transport  sodium symport | Glycine betaine [periplasm] + Sodium [periplasm] => Glycine betaine [cytosol] + Sodium [cytosol] | several | - | DGOLGJ_01086 or DGOLGJ_03124 or DGOLGJ_03641 | -
Lactose transport via proton aniport (periplasm) | H+ [periplasm] + Lactose [cytosol] => H+ [cytosol] + Lactose [periplasm] | several | - | DGOLGJ_01009 or DGOLGJ_03308 | -
Lactose transport via proton symport (periplasm) | H+ [periplasm] + Lactose [periplasm] => H+ [cytosol] + Lactose [cytosol] | several | - | - | -
L-leucine transport via ABC system (periplasm) | ATP [cytosol] + H2O [cytosol] + L-Leucine [periplasm] => ADP [cytosol] + H+ [cytosol] + L-Leucine [cytosol] + Phosphate [cytosol] | several | - | (DGOLGJ_02048 and DGOLGJ_04216) or (DGOLGJ_01011 and DGOLGJ_02049 and DGOLGJ_02069) or (DGOLGJ_01011 and DGOLGJ_02069 and DGOLGJ_02070) or (DGOLGJ_02067 and DGOLGJ_02068 and DGOLGJ_02069 and DGOLGJ_02070) or (DGOLGJ_02277 and DGOLGJ_02278 and DGOLGJ_02279 and DGOLGJ_02280) or (DGOLGJ_01923 and DGOLGJ_01924 and DGOLGJ_01925 and DGOLGJ_01926 and DGOLGJ_01927) or (DGOLGJ_04079 and DGOLGJ_04080 and DGOLGJ_04081 and DGOLGJ_04082 and DGOLGJ_04083) | -
L-leucine transport out via proton antiport (periplasm) | H+ [periplasm] + L-Leucine [cytosol] => H+ [cytosol] + L-Leucine [periplasm] | several | - | DGOLGJ_04263 | -
L-leucine reversible transport via proton symport (periplasm) | H+ [periplasm] + L-Leucine [periplasm] => H+ [cytosol] + L-Leucine [cytosol] | several | - | DGOLGJ_00290 | -
L-lysine transport via ABC system (periplasm) | ATP [cytosol] + H2O [cytosol] + L-Lysine [periplasm] => ADP [cytosol] + H+ [cytosol] + L-Lysine [cytosol] + Phosphate [cytosol] | several | 3.6.3.21 | DGOLGJ_02834 or (DGOLGJ_02834 and DGOLGJ_03645) or (DGOLGJ_03249 and DGOLGJ_03251 and DGOLGJ_03252 and DGOLGJ_03253) or (DGOLGJ_03837 and DGOLGJ_03838 and DGOLGJ_03839 and DGOLGJ_03840) or (DGOLGJ_04901 and DGOLGJ_04902 and DGOLGJ_04903 and DGOLGJ_04904) | -
L-lysine transport out via proton antiport (cytoplasm to periplasm) | H+ [periplasm] + L-Lysine [cytosol] => H+ [cytosol] + L-Lysine [periplasm] | several | - | DGOLGJ_02506 or DGOLGJ_04508 | -
L-lysine transport in via proton symport (periplasm) | H+ [periplasm] + L-Lysine [periplasm] => H+ [cytosol] + L-Lysine [cytosol] | several | - | DGOLGJ_04424 | -
Melibiose transport in via symport (periplasm) | H+ [periplasm] + Melibiose [periplasm] => H+ [cytosol] + Melibiose [cytosol] | several | - | - | -
Melibiose transport in via antiport (periplasm) | H+ [periplasm] + Melibiose [cytosol] => H+ [cytosol] + Melibiose [periplasm] | several | - | DGOLGJ_03308 | -
L-methionine transport via ABC system (periplasm) | ATP [cytosol] + H2O [cytosol] + L-Methionine [periplasm] => ADP [cytosol] + H+ [cytosol] + L-Methionine [cytosol] + Phosphate [cytosol] | several | - | DGOLGJ_03230 or (DGOLGJ_01859 and DGOLGJ_01860 and DGOLGJ_01861) or (DGOLGJ_03440 and DGOLGJ_03441 and DGOLGJ_03442) or (DGOLGJ_02277 and DGOLGJ_02278 and DGOLGJ_02279 and DGOLGJ_02280) | -
L-methionine tranport out via proton antiport (periplasm) | H+ [periplasm] + L-Methionine [cytosol] => H+ [cytosol] + L-Methionine [periplasm] | several | - | DGOLGJ_04263 | -
Protoheme transport via ABC system  periplasm to cytosol | ATP [cytosol] + H2O [cytosol] + Protoheme [periplasm] => ADP [cytosol] + H+ [cytosol] + Protoheme [cytosol] + Phosphate [cytosol] | several | - | DGOLGJ_04312 and DGOLGJ_04313 and DGOLGJ_04314 and DGOLGJ_04315 | -
Protoheme transport via ABC system (periplasm) | ATP [cytosol] + H2O [cytosol] + Protoheme [cytosol] => ADP [cytosol] + H+ [cytosol] + Protoheme [periplasm] + Phosphate [cytosol] | several | 3.6.3.41 | DGOLGJ_00108 or (DGOLGJ_00104 and DGOLGJ_00105 and DGOLGJ_00106) | -
L-serine via sodium symport (periplasm) | Sodium [periplasm] + L-Serine [periplasm] => Sodium [cytosol] + L-Serine [cytosol] | several | - | DGOLGJ_03784 | -
L-serine export via facilitated transport | L-Serine [cytosol] => L-Serine [periplasm] | several | - | DGOLGJ_04672 | -
Spermidine transport via ABC system (periplasm) | ATP [cytosol] + H2O [cytosol] + Spermidine [periplasm] => ADP [cytosol] + H+ [cytosol] + Phosphate [cytosol] + Spermidine [cytosol] | several | 3.6.3.31 | (DGOLGJ_00332 and DGOLGJ_00333) or (DGOLGJ_00332 and DGOLGJ_00333 and DGOLGJ_04568) or (DGOLGJ_00332 and DGOLGJ_00333 and DGOLGJ_04568 and DGOLGJ_04569) or (DGOLGJ_02966 and DGOLGJ_02967 and DGOLGJ_02968 and DGOLGJ_02969) or (DGOLGJ_03006 and DGOLGJ_03187 and DGOLGJ_03188 and DGOLGJ_03733) | -
Spermidine transport out via proton antiport (periplasm) | H+ [periplasm] + Spermidine [cytosol] => H+ [cytosol] + Spermidine [periplasm] | several | - | DGOLGJ_02227 | -
L-threonine transport via ABC system (periplasm) | ATP [cytosol] + H2O [cytosol] + L-Threonine [periplasm] => ADP [cytosol] + H+ [cytosol] + Phosphate [cytosol] + L-Threonine [cytosol] | several | - | (DGOLGJ_01011 and DGOLGJ_02049 and DGOLGJ_02069) or (DGOLGJ_01011 and DGOLGJ_02069 and DGOLGJ_02070) or (DGOLGJ_01923 and DGOLGJ_01924 and DGOLGJ_01925 and DGOLGJ_01926 and DGOLGJ_01927) | -
L-threonine efflux transport via proton antiport (periplasm) | H+ [periplasm] + L-Threonine [cytosol] => H+ [cytosol] + L-Threonine [periplasm] | several | - | DGOLGJ_00969 or DGOLGJ_04427 | -
L-threonine  via sodium symport (periplasm) | Sodium [periplasm] + L-Threonine [periplasm] => Sodium [cytosol] + L-Threonine [cytosol] | several | - | DGOLGJ_03784 | -
L-valine transport via ABC system (periplasm) | ATP [cytosol] + H2O [cytosol] + L-Valine [periplasm] => ADP [cytosol] + H+ [cytosol] + Phosphate [cytosol] + L-Valine [cytosol] | several | - | (DGOLGJ_01011 and DGOLGJ_02049 and DGOLGJ_02069) or (DGOLGJ_01011 and DGOLGJ_02069 and DGOLGJ_02070) or (DGOLGJ_02067 and DGOLGJ_02068 and DGOLGJ_02069 and DGOLGJ_02070) or (DGOLGJ_02277 and DGOLGJ_02278 and DGOLGJ_02279 and DGOLGJ_02280) or (DGOLGJ_01923 and DGOLGJ_01924 and DGOLGJ_01925 and DGOLGJ_01926 and DGOLGJ_01927) or (DGOLGJ_04079 and DGOLGJ_04080 and DGOLGJ_04081 and DGOLGJ_04082 and DGOLGJ_04083) | -
L-valine transport out via proton antiport (periplasm) | H+ [periplasm] + L-Valine [cytosol] => H+ [cytosol] + L-Valine [periplasm] | several | - | DGOLGJ_02230 | -
L-valine reversible transport via proton symport (periplasm) | H+ [periplasm] + L-Valine [periplasm] => H+ [cytosol] + L-Valine [cytosol] | several | - | DGOLGJ_00290 or DGOLGJ_02230 | -

Subsystem: Transport, Inner Membrane